A KEGG organism pathway
Organism: Staphylococcus aureus subsp. aureus 11819-97 (CA-MRSA) (Prokaryotes > Bacteria > Bacilli > Staphylococcus)
Genes are placed on KEGG's reference pathway by orthology. The organism may not use every step.

[Reactions]
  Acetyl-CoA <=> Acetoacetyl-CoA. 2 Acetyl-CoA <=> CoA + Acetoacetyl-CoA (R00238, EC 2.3.1.9). Catalysed by acetyl-CoA C-acetyltransferase: thlA (MS7_0344), MS7_0565.
  Acetoacetyl-CoA + Acetyl-CoA => (S)-3-Hydroxy-3-methylglutaryl-CoA. (S)-3-Hydroxy-3-methylglutaryl-CoA + CoA <=> Acetyl-CoA + H2O + Acetoacetyl-CoA (R01978, EC 2.3.3.10). Catalysed by hydroxymethylglutaryl-CoA synthase: MS7_2551.
  4-Aminobutanoate <=> Succinate semialdehyde. 4-Aminobutanoate + 2-Oxoglutarate <=> Succinate semialdehyde + L-Glutamate (R01648, EC 2.6.1.19). Catalysed by 4-aminobutyrate aminotransferase: MS7_2609.
  Succinate <=> Fumarate. Quinone + Succinate <=> Hydroquinone + Fumarate (R02164, EC 1.3.5.1). Catalysed by succinate dehydrogenase flavoprotein subunit: sdhA (MS7_1105); succinate dehydrogenase iron-sulfur subunit: MS7_1106; succinate dehydrogenase cytochrome b subunit: sdhC (MS7_1104).
  Pyruvate => Acetyl-CoA. Acetyl-CoA + Formate <=> CoA + Pyruvate (R00212, EC 2.3.1.54). Catalysed by formate C-acetyltransferase: pflB (MS7_0211).
  Pyruvate => (S)-2-Acetolactate. (S)-2-Acetolactate + CO2 <=> 2 Pyruvate (R00226, EC 2.2.1.6). Catalysed by acetolactate synthase I/II/III large subunit: ilvB (MS7_2066), alsS (MS7_2235); acetolactate synthase I/III small subunit: MS7_2067.
  (S)-2-Acetolactate => (R)-Acetoin. (S)-2-Acetolactate <=> (R)-Acetoin + CO2 (R02948, EC 4.1.1.5). Catalysed by acetolactate decarboxylase: MS7_2234, MS7_2606.
  (R)-Acetoin <=> (R,R)-Butane-2,3-diol. (R,R)-Butane-2,3-diol + NAD+ <=> (R)-Acetoin + NADH + H+ (R02946, EC 1.1.1.4). Catalysed by meso-butanediol dehydrogenase / (S,S)-butanediol dehydrogenase / diacetyl reductase: budC (MS7_0118).
  Diacetyl => (R)-Acetoin. (R)-Acetoin + NAD+ <=> Diacetyl + NADH + H+ (R02855, EC 1.1.1.303). Catalysed by meso-butanediol dehydrogenase / (S,S)-butanediol dehydrogenase / diacetyl reductase: budC.
  Diacetyl => (S)-Acetoin. Diacetyl + NADH + H+ <=> (S)-Acetoin + NAD+ (R09078, EC 1.1.1.304). Catalysed by meso-butanediol dehydrogenase / (S,S)-butanediol dehydrogenase / diacetyl reductase: budC.
  (S)-Acetoin <=> (S,S)-Butane-2,3-diol. (S,S)-Butane-2,3-diol + NAD+ <=> (S)-Acetoin + NADH + H+ (R03707, EC 1.1.1.76). Catalysed by meso-butanediol dehydrogenase / (S,S)-butanediol dehydrogenase / diacetyl reductase: budC.
  Pyruvate => Acetyl-CoA. 2 Reduced ferredoxin + Acetyl-CoA + CO2 + 2 H+ <=> 2 Oxidized ferredoxin + Pyruvate + CoA (R01196, EC 1.2.7.11). Catalysed by 2-oxoglutarate/2-oxoacid ferredoxin oxidoreductase subunit alpha: MS7_1247; 2-oxoglutarate/2-oxoacid ferredoxin oxidoreductase subunit beta: MS7_1248.
  Butanal => Butanoyl-CoA. Butanal + CoA + NAD+ <=> Butanoyl-CoA + NADH + H+ (R01172, EC 1.2.1.10). Catalysed by acetaldehyde dehydrogenase / alcohol dehydrogenase: MS7_0142.
  (S)-3-Hydroxybutanoyl-CoA <=> Acetoacetyl-CoA. (S)-3-Hydroxybutanoyl-CoA + NAD+ <=> Acetoacetyl-CoA + NADH + H+ (R01975, EC 1.1.1.35). Catalysed by 3-hydroxyacyl-CoA dehydrogenase: MS7_0218.
  meso-2,3-Butanediol <=> (R)-Acetoin. meso-2,3-Butanediol + NAD+ <=> (R)-Acetoin + NADH + H+ (R10505, EC 1.1.1.-). Catalysed by meso-butanediol dehydrogenase / (S,S)-butanediol dehydrogenase / diacetyl reductase: budC.

[Compounds on the reference map, across all species]
Pyruvate; Acetyl-CoA; L-Glutamate; 2-Oxoglutarate; Succinate; Succinyl-CoA; Fumarate; Methanol; Butanoyl-CoA; Acetoacetate; Acetone; Succinate semialdehyde; Butanoic acid; Acetoacetyl-CoA; 4-Aminobutanoate; (S)-3-Hydroxy-3-methylglutaryl-CoA; (R)-Malate; Diacetyl; (R)-Acetoin; Crotonoyl-CoA; 4-Hydroxybutanoic acid; (R)-3-Hydroxybutanoate; (S)-3-Hydroxybutanoyl-CoA; Maleic acid; Butanal; (S)-Acetoin; Propan-2-ol; Vinylacetyl-CoA; Glutaconyl-1-CoA; Butanoylphosphate; 2-Hydroxyglutarate; (R,R)-Butane-2,3-diol; (S,S)-Butane-2,3-diol; 2-Hydroxyglutaryl-CoA; (R)-3-Hydroxybutanoyl-CoA; (R)-3-((R)-3-Hydroxybutanoyloxy)butanoate; (S)-2-Acetolactate; 1-Butanol; Poly-beta-hydroxybutyrate; 3-Butynoate; 3-Butyn-1-al; 3-Butyn-1-ol; 4-Hydroxybutyryl-CoA; Methyl acetate; meso-2,3-Butanediol; Propane; Butane

This pathway is Butanoate metabolism - Staphylococcus aureus subsp. aureus 11819-97 (CA-MRSA).
KEGG pathway suz00650
Class: Metabolism > Carbohydrate metabolism

[Related pathways]
  Glycolysis / Gluconeogenesis; Citrate cycle (TCA cycle); Alanine, aspartate and glutamate metabolism; Arginine and proline metabolism; Pyruvate metabolism; Vitamin B6 metabolism
